Nucleotide metabolism - Sphingomonas sp. NIC1
KEGG pathway snj01232
Organism: Sphingomonas sp. NIC1 (Prokaryotes > Bacteria > Alphaproteobacteria > Sphingomonas)
Genes are placed on KEGG's reference pathway by orthology. The organism may not use every step.
Class: Pathway map

[Deoxyribonucleotide biosynthesis, ADP/GDP/CDP/UDP => dATP/dGTP/dCTP/dUTP (module M00053, complete in this genome)]
1) ADP => dADP. dADP + Thioredoxin disulfide + H2O <=> Thioredoxin + ADP (R02017, EC 1.17.4.1). Catalysed by ribonucleoside-diphosphate reductase alpha chain: A7E77_03040; ribonucleoside-diphosphate reductase beta chain: A7E77_03065.
2) dADP <=> dATP. ATP + dADP <=> ADP + dATP (R01137, EC 2.7.4.6). Catalysed by nucleoside-diphosphate kinase: A7E77_15140.
3) New starting compound: GDP => dGDP. dGDP + Thioredoxin disulfide + H2O <=> GDP + Thioredoxin (R02019, EC 1.17.4.1). Catalysed by ribonucleoside-diphosphate reductase alpha chain: A7E77_03040; ribonucleoside-diphosphate reductase beta chain: A7E77_03065.
4) dGDP <=> dGTP. ATP + dGDP <=> ADP + dGTP (R01857, EC 2.7.4.6). Catalysed by nucleoside-diphosphate kinase: A7E77_15140.
5) New starting compound: CDP => dCDP. dCDP + Thioredoxin disulfide + H2O <=> Thioredoxin + CDP (R02024, EC 1.17.4.1). Catalysed by ribonucleoside-diphosphate reductase alpha chain: A7E77_03040; ribonucleoside-diphosphate reductase beta chain: A7E77_03065.
6) dCDP <=> dCTP. ATP + dCDP <=> ADP + dCTP (R02326, EC 2.7.4.6). Catalysed by nucleoside-diphosphate kinase: A7E77_15140.
7) New starting compound: UDP <=> dUDP. dUDP + Thioredoxin disulfide + H2O <=> Thioredoxin + UDP (R02018, EC 1.17.4.1). Catalysed by ribonucleoside-diphosphate reductase alpha chain: A7E77_03040; ribonucleoside-diphosphate reductase beta chain: A7E77_03065.
8) dUDP <=> dUTP. ATP + dUDP <=> ADP + dUTP (R02331, EC 2.7.4.6). Catalysed by nucleoside-diphosphate kinase: A7E77_15140.

[Pyrimidine deoxyribonucleotide biosynthesis, UDP => dTTP (module M00938, complete in this genome)]
1) UDP <=> dUDP. Reaction R02018 (A7E77_03040, A7E77_03065), as in step 7 of module M00053.
2) dUDP <=> dUTP. Reaction R02331 (A7E77_15140), as in step 8 of module M00053.
3) dUTP => dUMP. dUTP + H2O <=> dUMP + Diphosphate (R02100, EC 3.6.1.23). Catalysed by dUTP diphosphatase: A7E77_13255.
4) dUMP => dTMP. dUMP + 5,10-Methylenetetrahydrofolate <=> Dihydrofolate + dTMP (R02101, EC 2.1.1.45). Catalysed by thymidylate synthase: A7E77_09715.
5) dTMP => dTDP. ATP + dTMP <=> ADP + dTDP (R02094, EC 2.7.4.9). Catalysed by dTMP kinase: A7E77_10610.
6) dTDP <=> dTTP. ATP + dTDP <=> ADP + dTTP (R02093, EC 2.7.4.6). Catalysed by nucleoside-diphosphate kinase: A7E77_15140.

[Guanine ribonucleotide biosynthesis, IMP => GDP,GTP (module M00050, complete in this genome)]
1) IMP => Xanthosine 5'-phosphate. IMP + NAD+ + H2O <=> Xanthosine 5'-phosphate + NADH + H+ (R01130, EC 1.1.1.205). Catalysed by IMP dehydrogenase: A7E77_15185.
2) Xanthosine 5'-phosphate => GMP. ATP + Xanthosine 5'-phosphate + Ammonia <=> AMP + Diphosphate + GMP (R01230, EC 6.3.5.2). Catalysed by GMP synthase (glutamine-hydrolysing): A7E77_02640. Alternatively: ATP + Xanthosine 5'-phosphate + L-Glutamine + H2O <=> AMP + Diphosphate + GMP + L-Glutamate (R01231, EC 6.3.5.2). Catalysed by GMP synthase (glutamine-hydrolysing): A7E77_02640.
3) GMP <=> GDP. ATP + GMP <=> ADP + GDP (R00332, EC 2.7.4.8). Catalysed by guanylate kinase: A7E77_01985.
4) GDP <=> GTP. ATP + GDP <=> ADP + GTP (R00330, EC 2.7.4.6). Catalysed by nucleoside-diphosphate kinase: A7E77_15140.

[Pyrimidine ribonucleotide biosynthesis, UMP => UDP/UTP,CDP/CTP (module M00052, complete in this genome)]
1) UMP <=> UDP. ATP + UMP <=> ADP + UDP (R00158, EC 2.7.4.22). Catalysed by uridylate kinase: A7E77_13475.
2) UDP <=> UTP. ATP + UDP <=> ADP + UTP (R00156, EC 2.7.4.6). Catalysed by nucleoside-diphosphate kinase: A7E77_15140.
3) UTP => CTP. ATP + UTP + Ammonia <=> ADP + Orthophosphate + CTP (R00571, EC 6.3.4.2). Catalysed by CTP synthase: A7E77_00455. Alternatively: ATP + UTP + L-Glutamine + H2O <=> ADP + Orthophosphate + CTP + L-Glutamate (R00573, EC 6.3.4.2). Catalysed by CTP synthase: A7E77_00455.
4) CTP <=> CDP. ATP + CDP <=> ADP + CTP (R00570, EC 2.7.4.6). Catalysed by nucleoside-diphosphate kinase: A7E77_15140.

[Adenine ribonucleotide biosynthesis, IMP => ADP,ATP (module M00049, complete in this genome)]
1) IMP => N6-(1,2-Dicarboxyethyl)-AMP. GTP + IMP + L-Aspartate <=> GDP + Orthophosphate + N6-(1,2-Dicarboxyethyl)-AMP (R01135, EC 6.3.4.4). Catalysed by adenylosuccinate synthase: A7E77_04815.
2) N6-(1,2-Dicarboxyethyl)-AMP => AMP. N6-(1,2-Dicarboxyethyl)-AMP <=> Fumarate + AMP (R01083, EC 4.3.2.2). Catalysed by adenylosuccinate lyase: A7E77_05325.
3) AMP <=> ADP. ATP + AMP <=> 2 ADP (R00127, EC 2.7.4.3). Catalysed by adenylate kinase: A7E77_02685.
4) ADP <=> ATP. ATP + NDP <=> ADP + Nucleoside triphosphate (R00331, EC 2.7.4.6). Catalysed by nucleoside-diphosphate kinase: A7E77_15140.

[Further reactions]
- Adenosine => Inosine. Adenosine + H2O <=> Inosine + Ammonia (R01560, EC 3.5.4.4). Catalysed by purine-nucleoside/S-methyl-5'-thioadenosine phosphorylase / adenosine deaminase: A7E77_06565.
- Inosine <=> Hypoxanthine. Inosine + Orthophosphate <=> Hypoxanthine + alpha-D-Ribose 1-phosphate (R01863, EC 2.4.2.1). Catalysed by purine-nucleoside/S-methyl-5'-thioadenosine phosphorylase / adenosine deaminase: A7E77_06565.
- Hypoxanthine => Xanthine. Hypoxanthine + NAD+ + H2O <=> Xanthine + NADH + H+ (R01768, EC 1.17.1.4). Catalysed by xanthine dehydrogenase YagR molybdenum-binding subunit: A7E77_03875, A7E77_03880, A7E77_14450; xanthine dehydrogenase YagS FAD-binding subunit: A7E77_03870, A7E77_14455; xanthine dehydrogenase YagT iron-sulfur-binding subunit: A7E77_03865, A7E77_14460.
- Guanosine <=> Guanine. Guanosine + Orthophosphate <=> Guanine + alpha-D-Ribose 1-phosphate (R02147, EC 2.4.2.1). Catalysed by purine-nucleoside/S-methyl-5'-thioadenosine phosphorylase / adenosine deaminase: A7E77_06565.
- AMP => Adenine. AMP + H2O <=> Adenine + D-Ribose 5-phosphate (R00182, EC 3.2.2.4). Catalysed by AMP nucleosidase: A7E77_14270.
- Adenine <=> AMP. AMP + Diphosphate <=> Adenine + 5-Phospho-alpha-D-ribose 1-diphosphate (R00190, EC 2.4.2.7). Catalysed by adenine phosphoribosyltransferase: A7E77_09470.
- Adenine => Hypoxanthine. Adenine + H2O <=> Hypoxanthine + Ammonia (R01244, EC 3.5.4.2). Catalysed by adenine deaminase: A7E77_11530.
- dGTP => Deoxyguanosine. dGTP + H2O <=> Deoxyguanosine + Triphosphate (R01856, EC 3.1.5.1). Catalysed by dGTPase: A7E77_03185.
- dGMP <=> dGDP. ATP + dGMP <=> ADP + dGDP (R02090, EC 2.7.4.8). Catalysed by guanylate kinase: A7E77_01985.
- CMP <=> CDP. ATP + CMP <=> ADP + CDP (R00512, EC 2.7.4.25). Catalysed by CMP/dCMP kinase: A7E77_13035.
- Cytidine => Uridine. Cytidine + H2O <=> Uridine + Ammonia (R01878, EC 3.5.4.5). Catalysed by cytidine deaminase: A7E77_03420.
- dUMP => dUDP. ATP + dUMP <=> ADP + dUDP (R02098, EC 2.7.4.9). Catalysed by dTMP kinase: A7E77_10610.
- Deoxyuridine => dUMP. ATP + Deoxyuridine <=> ADP + dUMP (R02099, EC 2.7.1.21). Catalysed by thymidine kinase: A7E77_10345.
- dCMP <=> dCDP. ATP + dCMP <=> ADP + dCDP (R01665, EC 2.7.4.25). Catalysed by CMP/dCMP kinase: A7E77_13035.
- Deoxycytidine => Deoxyuridine. Deoxycytidine + H2O <=> Deoxyuridine + Ammonia (R02485, EC 3.5.4.5). Catalysed by cytidine deaminase: A7E77_03420.
- dCTP => dUTP. dCTP + H2O <=> dUTP + Ammonia (R02325, EC 3.5.4.13). Catalysed by dCTP deaminase: dcd (A7E77_02290).
- Thymidine => dTMP. ATP + Thymidine <=> ADP + dTMP (R01567, EC 2.7.1.21). Catalysed by thymidine kinase: A7E77_10345.
- dTTP => dTMP. dTTP + H2O <=> dTMP + Diphosphate (R11323, EC 3.6.1.9, 3.6.1.-). Catalysed by nucleoside triphosphate diphosphatase: A7E77_15065; nucleoside triphosphate pyrophosphatase: A7E77_07625, A7E77_10700.
- Adenosine <=> Adenine. Adenosine + Orthophosphate <=> Adenine + alpha-D-Ribose 1-phosphate (R01561, EC 2.4.2.1). Catalysed by purine-nucleoside/S-methyl-5'-thioadenosine phosphorylase / adenosine deaminase: A7E77_06565.
- ATP => AMP. ATP + H2O <=> AMP + Diphosphate (R00087, EC 3.6.1.9). Catalysed by nucleoside triphosphate diphosphatase: A7E77_15065.
- GTP => GMP. GTP + H2O <=> GMP + Diphosphate (R00426, EC 3.6.1.9). Catalysed by nucleoside triphosphate diphosphatase: A7E77_15065.
- UTP => UMP. UTP + H2O <=> UMP + Diphosphate (R00662, EC 3.6.1.9, 3.6.1.-). Catalysed by nucleoside triphosphate diphosphatase: A7E77_15065; nucleoside triphosphate pyrophosphatase: A7E77_07625, A7E77_10700.
- CTP => CMP. CTP + H2O <=> CMP + Diphosphate (R00515, EC 3.6.1.9, 3.6.1.-). Catalysed by nucleoside triphosphate diphosphatase: A7E77_15065; nucleoside triphosphate pyrophosphatase: A7E77_07625, A7E77_10700.
- XTP => Xanthosine 5'-phosphate. XTP + H2O <=> Xanthosine 5'-phosphate + Diphosphate (R02720, EC 3.6.1.66). Catalysed by XTP/dITP diphosphohydrolase: A7E77_05365.
- dIDP <=> dITP. ATP + dIDP <=> ADP + dITP (R03530, EC 2.7.4.6). Catalysed by nucleoside-diphosphate kinase: A7E77_15140.
- dITP => 2'-Deoxyinosine 5'-phosphate. dITP + H2O <=> 2'-Deoxyinosine 5'-phosphate + Diphosphate (R03531, EC 3.6.1.66). Catalysed by XTP/dITP diphosphohydrolase: A7E77_05365.
- IDP <=> ITP. ATP + IDP <=> ADP + ITP (R00722, EC 2.7.4.6). Catalysed by nucleoside-diphosphate kinase: A7E77_15140.
- dAMP <=> dADP. ATP + dAMP <=> ADP + dADP (R01547, EC 2.7.4.3). Catalysed by adenylate kinase: A7E77_02685.

[Modules complete in this genome]
- Adenine ribonucleotide biosynthesis, IMP => ADP,ATP (M00049)
- Guanine ribonucleotide biosynthesis, IMP => GDP,GTP (M00050)
- Pyrimidine ribonucleotide biosynthesis, UMP => UDP/UTP,CDP/CTP (M00052)
- Deoxyribonucleotide biosynthesis, ADP/GDP/CDP/UDP => dATP/dGTP/dCTP/dUTP (M00053)
- Pyrimidine deoxyribonucleotide biosynthesis, UDP => dTTP (M00938)
